D-Glutamine and D-glutamate metabolism in Porphyromonas gingivalis ATCC 33277
Subsystem of 431947.7 (emmamglass/Bacterial_Pathogens_GENRE_Database), a genome-scale metabolic model of Porphyromonas gingivalis ATCC 33277. It holds 3 reactions and 3 genes.
The model file names no subsystems; reactions are grouped by the subsystem or pathway that their identifiers have in BiGG, VMH, KEGG or MetaCyc, so a group may be only a fragment of its pathway.
Gene identifiers with a prefix, such as pgn:PGN_0739, appear to be sequence matches in KEGG and can belong to other species.

1. Glutamate Racemase (rxn00193_c), EC 5.1.1.3
   L-Glutamate ⇌ D-Glutamate  (cytosol)
   Genes: pgn:PGN_0739

2. UDP-N-acetylmuramoyl-L-alanine:D-glutamate ligase(ADP-forming) (rxn02008_c), EC 6.3.2.9
   UDP-N-acetylmuramoyl-L-alanine + ATP + D-Glutamate → UDP-N-acetylmuramoyl-L-alanyl-D-glutamate + ADP + Phosphate + H+  (cytosol)
   Genes: pgn:PGN_0625

3. UDP-N-acetylmuramate:L-alanine ligase (ADP-forming) (rxn02286_c), EC 6.3.2.8
   UDP-MurNAc + ATP + L-Alanine → UDP-N-acetylmuramoyl-L-alanine + ADP + Phosphate + H+  (cytosol)
   Genes: pgn:PGN_0628